Phenylalanine metabolism in Pseudomonas syringae pv. tomato (strain DC3000)
Subsystem of Path2Models BMID000000140383, a genome-scale metabolic model of Pseudomonas syringae pv. tomato (strain DC3000). It holds 16 reactions and 21 genes.
The model assigns no subsystems; reactions are grouped by the KEGG pathway of their KEGG reaction, so a group may be only a fragment of its pathway. Arrows are two-way because the pipeline did not curate directions.

reaction | equation | compartment | EC | gene rule | PMID
Phenylacetate:CoA ligase | diphosphate(3-) + AMP + phenylacetyl-CoA(4-) <=> CoA + ATP + phenylacetate | intracellular | 6.2.1.-, 6.2.1.30 | PSPTO_RS12625 [PSPTO_2429] | -
2-phenylacetamide amidohydrolase | H(+) + H2O + 2-phenylacetamide <=> H(+) + NH4(+) + phenylacetate | intracellular | 3.5.1.4 | PSPTO_RS12585 [PSPTO_2421] or PSPTO_RS23435 [PSPTO_4526] | -
Phenethylamine:oxygen oxidoreductase (deaminating) | H2O + dioxygen + phenylethylamine <=> NH4(+) + hydrogen peroxide + phenylacetaldehyde | intracellular | 1.4.3.21, 1.4.3.22, 1.4.3.4, 1.4.3.6 | PSPTO_RS26240 [PSPTO_5074] | -
D-phenylalanine:acceptor oxidoreductase (deaminating) | H2O + D-phenylalanine zwitterion + an oxidized electron acceptor <=> NH4(+) + keto-phenylpyruvate + AH2 | intracellular | 1.4.99.1 | dadA [PSPTO_0101] | -
L-phenylalanine:NAD+ oxidoreductase (deaminating) | H2O + NAD(+) + L-phenylalanine <=> H(+) + NADH(2-) + NH4(+) + keto-phenylpyruvate | intracellular | 1.4.1.20, 1.4.1.9 | PSPTO_RS11220 [PSPTO_2163] or PSPTO_RS15115 [PSPTO_2925] or hisC [PSPTO_4437] or PSPTO_RS27585 [PSPTO_5339] | -
(S)-3-hydroxyacyl-CoA:NAD+ oxidoreductase | H(+) + NADH(2-) + 3-oxoadipyl-CoA(5-) <=> 3-hydroxyadipyl-CoA + NAD(+) | intracellular | 1.1.1.157, 1.1.1.35 | fadB [PSPTO_3517] | -
(3S)-3-hydroxyacyl-CoA hydro-lyase | H2O + 2,3-didehydroadipoyl-CoA <=> 3-hydroxyadipyl-CoA | intracellular | 4.2.1.17 | PSPTO_RS10695 [PSPTO_2065] or PSPTO_RS14060 [PSPTO_2719] or PSPTO_RS16345 [PSPTO_3163] or fadB [PSPTO_3517] | -
L-Phenylalanine:oxygen oxidoreductase (deaminating) | H2O + dioxygen + L-phenylalanine <=> NH4(+) + keto-phenylpyruvate + hydrogen peroxide | intracellular | 1.4.3.2 | PSPTO_RS11220 [PSPTO_2163] or PSPTO_RS15115 [PSPTO_2925] or hisC [PSPTO_4437] or PSPTO_RS27585 [PSPTO_5339] | -
Phenylpyruvate:oxygen oxidoreductase (hydroxylating,decarboxylating) | CO(2) + (2-hydroxyphenyl)acetate <=> keto-phenylpyruvate + dioxygen | intracellular | 1.13.11.27 | quiC [PSPTO_2346] or hppD [PSPTO_3553] | -
L-Phenylalanine,tetrahydrobiopterin:oxygen oxidoreductase (4-hydroxylating) | 5,6,7,8-tetrahydrobiopterin + dioxygen + L-phenylalanine <=> H2O + D-erythro-7,8-dihydrobiopterin + L-tyrosine zwitterion | intracellular | 1.14.16.1 | phhA [PSPTO_1822] | -
L-Phenylalanine:oxygen 2-oxidoreductase (decarboxylating) | dioxygen + L-phenylalanine <=> CO(2) + 2-phenylacetamide | intracellular | 1.11.1.21, 1.11.1.7 | katG [PSPTO_4530] | -
L-Phenylalanine:2-oxoglutarate aminotransferase | 2-oxoglutarate + L-phenylalanine <=> keto-phenylpyruvate + L-glutamate | intracellular | 2.6.1.1, 2.6.1.24, 2.6.1.42, 2.6.1.5, 2.6.1.57, 2.6.1.58, 2.6.1.60, 2.6.1.7, 2.6.1.9 | PSPTO_RS11220 [PSPTO_2163] or PSPTO_RS27585 [PSPTO_5339] or hisC [PSPTO_4437] or PSPTO_RS15115 [PSPTO_2925] | -
L-phenylalanine:pyruvate aminotransferase | pyruvate + L-phenylalanine <=> keto-phenylpyruvate + L-alanine zwitterion | intracellular | 2.6.1.58 | PSPTO_RS11220 [PSPTO_2163] or PSPTO_RS15115 [PSPTO_2925] or hisC [PSPTO_4437] or PSPTO_RS27585 [PSPTO_5339] | -
R09840 | H2O + phenylacetyl-CoA(4-) <=> H(+) + CoA + phenylacetate | intracellular | 3.1.2.- | PSPTO_RS01740 [PSPTO_0326] | -
N-Benzoylglycine amidohydrolase | benzoate + glycine <=> N-benzoylglycine + H2O | intracellular | 3.5.1.32 | PSPTO_RS09810 [PSPTO_1882] | -
Succinyl-CoA:acetyl-CoA C-acyltransferase | CoA + 3-oxoadipyl-CoA(5-) <=> acetyl-CoA(4-) + succinyl-CoA(5-) | intracellular | 2.3.1.-, 2.3.1.16, 2.3.1.174 | pcaF [PSPTO_4307] or fadA [PSPTO_3516] | -